# Cardiolipin Biosynthesis CL(20:2(11Z,14Z)/18:2(9Z,12Z)/18:2(9Z,12Z)/22:5(4Z,7Z,10Z,13Z,16Z)) (SMP0242556)

Organism: Homo sapiens
Category: Metabolite Pathway / Metabolic

## Summary
Cardiolipin (CL) is an important component of the inner mitochondrial membrane where it constitutes about 20% of the total lipid composition. It is essential for the optimal function of numerous enzymes that are involved in mitochondrial energy metabolism (Wikipedia). Cardiolipin biosynthesis occurs mainly in the mitochondria, but there also exists an alternative synthesis route for CDP-diacylglycerol that takes place in the endoplasmic reticulum. This second route may supplement this pathway. All membrane-localized enzymes are coloured dark green in the image. First, dihydroxyacetone phosphate (or glycerone phosphate) from glycolysis is used by the cytosolic enzyme glycerol-3-phosphate dehydrogenase [NAD(+)] to synthesize sn-glycerol 3-phosphate. Second, the mitochondrial outer membrane enzyme glycerol-3-phosphate acyltransferase esterifies an acyl-group to the sn-1 position of sn-glycerol 3-phosphate to form 1-acyl-sn-glycerol 3-phosphate (lysophosphatidic acid or LPA). Third, the enzyme 1-acyl-sn-glycerol-3-phosphate acyltransferase converts LPA into phosphatidic acid (PA or 1,2-diacyl-sn-glycerol 3-phosphate) by esterifying an acyl-group to the sn-2 position of the glycerol backbone. PA is then transferred to the inner mitochondrial membrane to continue cardiolipin synthesis. Fourth, magnesium-dependent phosphatidate cytidylyltransferase catalyzes the conversion of PA into CDP-diacylglycerol. Fifth, CDP-diacylglycerol--glycerol-3-phosphate 3-phosphatidyltransferase synthesizes phosphatidylglycerophosphate (PGP). Sixth, phosphatidylglycerophosphatase and protein-tyrosine phosphatase dephosphorylates PGP to form phosphatidylglycerol (PG). Last, cardiolipin synthase catalyzes the synthesis of cardiolipin by transferring a phosphatidyl group from a second CDP-diacylglycerol to PG. It requires a divalent metal cation cofactor.

## Proteins
Glycerol-3-phosphate dehydrogenase [NAD(+)], cytoplasmic (GPD1, P21695); 1-Acyl-sn-glycerol-3-phosphate acyltransferase epsilon (AGPAT5, Q9NUQ2); Phosphatidate cytidylyltransferase 2 (CDS2, O95674); CDP-diacylglycerol--glycerol-3-phosphate 3-phosphatidyltransferase, mitochondrial (PGS1, Q32NB8); Phosphatidylglycerophosphatase and protein-tyrosine phosphatase 1 (PTPMT1, Q8WUK0); Cardiolipin synthase (CRLS1, Q9UJA2); Glycerol-3-phosphate acyltransferase

## Genes in the diagram
GPAM

## Metabolites
CDP-DG(18:2(9Z,12Z)/22:5(4Z,7Z,10Z,13Z,16Z)); CDP-DG(20:2(11Z,14Z)/18:2(9Z,12Z)); Coenzyme A; Cytidine monophosphate; Cytidine triphosphate; Dihydroxyacetone phosphate; Eicosadienoyl-CoA; Glycerol 3-phosphate; Hydrogen Ion; Linoleoyl-CoA; LysoPA(20:2(11Z,14Z)/0:0); NAD; NADH; PA(20:2(11Z,14Z)/18:2(9Z,12Z)); PG(16:0/16:0); PGP(20:2(11Z,14Z)/18:2(9Z,12Z)); Phosphate; Pyrophosphate; Water

## Reactions among these elements
1. Dihydroxyacetone phosphate + NADH => Glycerol 3-phosphate + NAD; enzyme: Glycerol-3-phosphate dehydrogenase [NAD(+)], cytoplasmic (GPD1)
2. Eicosadienoyl-CoA + Glycerol 3-phosphate => Coenzyme A + LysoPA(20:2(11Z,14Z)/0:0); enzyme: Glycerol-3-phosphate acyltransferase (GPAM)
3. LysoPA(20:2(11Z,14Z)/0:0) + Linoleoyl-CoA => PA(20:2(11Z,14Z)/18:2(9Z,12Z)) + Coenzyme A; enzyme: 1-Acyl-sn-glycerol-3-phosphate acyltransferase epsilon (AGPAT5)
4. Cytidine triphosphate + PA(20:2(11Z,14Z)/18:2(9Z,12Z)) => Pyrophosphate + CDP-DG(20:2(11Z,14Z)/18:2(9Z,12Z)); enzyme: Phosphatidate cytidylyltransferase 2 (CDS2)
5. CDP-DG(20:2(11Z,14Z)/18:2(9Z,12Z)) + Glycerol 3-phosphate => PGP(20:2(11Z,14Z)/18:2(9Z,12Z)) + Cytidine monophosphate; enzyme: CDP-diacylglycerol--glycerol-3-phosphate 3-phosphatidyltransferase, mitochondrial (PGS1)

## References
PMID 16678169, PMID 21173190, PMID 22409430, PMID 18238778, PMID 16460752, PMID 24549054, PMID 7772607, PMID 14702039, PMID 17974005